334413.6 (emmamglass/PATHGENN): Porphyrin and chlorophyll metabolism
Organism: Finegoldia magna ATCC 29328
18 reactions and 24 genes.
The model file names no subsystems; reactions are grouped by the subsystem or pathway that their identifiers have in BiGG, VMH, KEGG or MetaCyc, so a group may be only a fragment of its pathway.
Identifiers like cyj:Cyan7822_3999 are KEGG genes, often of other species, which seem to stand in for this genome's matching genes.

- Mg-Protoporphyrin IX 13-monomethyl ester + H2O + A ⇌ 13(1)-Hydroxy-Mg-protoporphyrin IX 13-monomethyl ester + AH2 in the cytosol. rxn11665, encoded by cyj:Cyan7822_3999 or pft:JBW_01247 or clb:Clo1100_3655.
- 13(1)-Hydroxy-Mg-protoporphyrin IX 13-monomethyl ester + A ⇌ 13(1)-Oxo-Mg-protoporphyrin IX 13-monomethyl ester + AH2 in the cytosol. rxn11666, encoded by cyj:Cyan7822_3999 or pft:JBW_01247 or clb:Clo1100_3655.
- 13(1)-Oxo-Mg-protoporphyrin IX 13-monomethyl ester + A ⇌ Divinylprotochlorophyllide + AH2 in the cytosol. rxn11667, encoded by cyj:Cyan7822_3999 or pft:JBW_01247 or clb:Clo1100_3655.
- Cobalt-precorrin 5B + S-Adenosyl-L-methionine ⇌ Cobalt-precorrin 6 + S-Adenosyl-homocysteine + H+ in the cytosol. S-Adenosyl-L-Methionine:Cobalt-Precorrin-5B (C1)-Methyltransferase (EC 2.1.1.195), encoded by fpra:CG447_11805 or pth:PTH_0951 or fpa:FPR_29210 or fpr:FP2_02770.
- 2 S-Adenosyl-L-methionine + UroporphyrinogenIII ⇌ Precorrin 2 + 2 S-Adenosyl-homocysteine + H+ in the cytosol. Uroporphyrinogen Methyltransferase (EC 2.1.1.107), encoded by cazo:G3A45_03355.
- UroporphyrinogenI + 4 H+ → CoproporphyrinogenI + 4 CO2 in the cytosol. RXN-10642 (EC 4.1.1.37), encoded by swo:Swol_0417.
- Adenosyl cobinamide phosphate + GTP ⇌ Adenosylcobinamide-GDP + PPi in the cytosol. Adenosyl cobinamide phosphate guanyltransferase (EC 2.7.7.62), encoded by metb:AW729_05540.
- Protochlorophyllide + H2O + ATP + H+ ⇌ Chlorophyllide + ADP + Phosphate in the cytosol. Atp-Dependent Ferredoxin:Protochlorophyllide-A 7,8-Oxidoreductase (EC 1.18.-.-, 1.3.7.7), encoded by rpa:RPA1545 or pros:CHL67_10665.
- L-Threonine phosphate + H+ → (R)-1-Aminopropan-2-yl phosphate + CO2 in the cytosol. L-threonine-O-3-phosphate carboxy-lyase (EC 4.1.1.81), encoded by fma:FMG_1150.
- Hydroxymethylbilane ⇌ H2O + UroporphyrinogenIII in the cytosol. Hydroxymethylbilane hydro-lyase(cyclizing) (EC 4.2.1.75), encoded by ial:IALB_0540 or cazo:G3A45_03355.
- UroporphyrinogenIII + 4 H+ → CoproporphyrinogenIII + 4 CO2 in the cytosol. Uroporphyrinogen Iii Decarboxylase (EC 4.1.1.37), encoded by swo:Swol_0417.
- 2 S-Adenosyl-L-methionine + CoproporphyrinogenIII ⇌ ProtoporphyrinogenIX + 2 5'-Deoxyadenosine + 2 CO2 + 2 L-Methionine in the cytosol. Coproporphyrinogen-Iii:S-Adenosyl-L-Methionine Oxidoreductase(Decarboxylating) (EC 1.3.98.3, 1.3.99.22), encoded by stai:STAIW_v1c03330 or lhf:JCM16775_2147 or apr:Apre_0315 or cazo:G3A45_02800.
- alpha-Ribazole 5'-phosphate + H2O → alpha-Ribazole + Phosphate in the cytosol. alpha-ribazole 5-phosphate phosphatase (EC 3.1.3.73), encoded by thep:DYI95_010310.
- tRNA-Glu + ATP + L-Glutamate ⇌ L-Glutamyl-tRNA-Glu + PPi + AMP + H+ in the cytosol. Glutamate--Trna Ligase (EC 6.1.1.17, 6.1.1.24), encoded by fma:FMG_0414.
- Co2+ + Hydrogenobyrinate diamide + H2O + ATP ⇌ Cob(II)yrinate diamide + ADP + Phosphate + 5 H+ in the cytosol. Hydrogenobyrinic-Acid-A,C-Diamide:Cobalt Cobalt-Ligase (Adp-Forming) (EC 6.6.1.2), encoded by ruk:A4V00_03225.
- 4 Fe2+ + O2 + 4 H+ ⇌ 4 fe3 + 2 H2O in the cytosol. Ferroxidase, Iron Ii:Oxygen Oxidoreductase (EC 1.16.3.1), encoded by cbq:AL705_04890.
- Mg + Protoporphyrin + H2O + ATP ⇌ Mg-protoporphyrin IX + ADP + Phosphate + 3 H+ in the cytosol. Magnesium-protoporphyrin IX chelatase (EC 6.6.1.1), encoded by abri:DFR85_08545.
- Sirohydrochlorin + Co2+ ⇌ Cobalt-precorrin 2 + 2 H+ in the cytosol. Anaerobic Cobalt Chelatase (EC 4.99.1.3), encoded by kal:KALB_1452.

Genes: cyj:Cyan7822_3999, pft:JBW_01247, clb:Clo1100_3655, fpra:CG447_11805, pth:PTH_0951, fpa:FPR_29210, fpr:FP2_02770, swo:Swol_0417, stai:STAIW_v1c03330, lhf:JCM16775_2147, apr:Apre_0315, cazo:G3A45_02800, metb:AW729_05540, rpa:RPA1545, pros:CHL67_10665, fma:FMG_1150, ial:IALB_0540, cazo:G3A45_03355, thep:DYI95_010310, fma:FMG_0414, ruk:A4V00_03225, cbq:AL705_04890, abri:DFR85_08545, kal:KALB_1452